. (ModelSEED/MicrobiomeNotebooks), a genome-scale metabolic model of Alistipes shahii WAL 8301: subsystems with one or two reactions
The model file names no subsystems; reactions are grouped by the subsystem or pathway that their identifiers have in BiGG, VMH, KEGG or MetaCyc, so a group may be only a fragment of its pathway.

superpathway of (Kdo)2-lipid A biosynthesis
- D-Arabinose5-phosphate <=> D-Ribulose5-phosphate in the cytosol. D-arabinose-5-phosphate aldose-ketose-isomerase (EC 5.3.1.13), encoded by PBKEAC_03175.

Taurine and hypotaurine metabolism
- ATP + Acetate <=> ADP + Acetylphosphate in the cytosol. ATP:acetate phosphotransferase (EC 2.7.2.1, 2.7.2.15), encoded by PBKEAC_12565.
- Sulfite + Acetylphosphate => Phosphate + Sulfoacetaldehyde in the cytosol. acetyl-phosphate:sulfite S-acetyltransferase (acyl-phosphate hydrolysing, 2-oxoethyl-forming) (EC 2.3.3.15), no gene assigned.

2-deoxy-D-glucose 6-phosphate degradation
- NAD + 2-Deoxy-D-gluconate <=> NADH + H+ + 3-Dehydro-2-deoxy-D-gluconate in the cytosol. 2-deoxy-D-gluconate 3-dehydrogenase (EC 1.1.1.125), encoded by PBKEAC_12955.

Inositol phosphate metabolism
- H2O + Inositol 1-phosphate => Phosphate + L-Inositol in the cytosol. 1D-myo-Inositol 1-phosphate phosphohydrolase (EC 3.1.3.25), encoded by PBKEAC_15135.
- H2O + Inositol 4-phosphate => Phosphate + L-Inositol in the cytosol. 1D-myo-Inositol 4-phosphate phosphohydrolase (EC 3.1.3.25), encoded by PBKEAC_15135.

Phenylalanine metabolism
- NAD + CoA + Acetaldehyde <=> NADH + Acetyl-CoA + H+ in the cytosol. acetaldehyde:NAD+ oxidoreductase (CoA-acetylating) (EC 1.2.1.10), encoded by PBKEAC_03290.
- 2-Oxoglutarate + L-Phenylalanine <=> L-Glutamate + Phenylpyruvate in the cytosol. L-Phenylalanine:2-oxoglutarate aminotransferase (EC 2.6.1.1, 2.6.1.5, 2.6.1.57), encoded by PBKEAC_10630 or PBKEAC_11635 or PBKEAC_14995 or PBKEAC_14995 or PBKEAC_04500.

Steroid hormone biosynthesis
- H2O + Estrone 3-sulfate <=> Sulfate + H+ + Estrone in the cytosol. Estrone 3-sulfate sulfohydrolase (EC 3.1.6.1, 3.1.6.2), encoded by PBKEAC_01960 or PBKEAC_03795 or PBKEAC_04305 or PBKEAC_04310 or PBKEAC_05230 or PBKEAC_05235 or PBKEAC_07375 or PBKEAC_13450 or PBKEAC_13455.

L-lysine biosynthesis I
- Pyruvate + L-Aspartate4-semialdehyde => 2 H2O + H+ + Dihydrodipicolinate in the cytosol. L-Aspartate-4-semialdehyde hydro-lyase (adding pyruvate and cyclizing) (EC 4.2.1.52), encoded by PBKEAC_13925.

glycerol degradation I
- Glycerol [cytosol] <=> Glycerol [extracellular]. glycerol transport in/out via diffusion reversible, encoded by PBKEAC_15475.

Carbon fixation in photosynthetic organisms
- Sedoheptulose 1,7-bisphosphate <=> Glycerone-phosphate + D-Erythrose4-phosphate in the cytosol. Sedoheptulose 1,7-bisphosphate D-glyceraldehyde-3-phosphate-lyase (EC 4.1.2.-, 4.1.2.13), encoded by PBKEAC_09260 or PBKEAC_15890.
- D-fructose-6-phosphate + Glyceraldehyde3-phosphate <=> D-Xylulose5-phosphate + D-Erythrose4-phosphate in the cytosol. D-Fructose 6-phosphate:D-glyceraldehyde-3-phosphate glycolaldehyde transferase (EC 2.2.1.1), encoded by PBKEAC_10910.

superoxide radicals degradation
- O2 + H2O2 => 2 H+ + 2 O2- in the cytosol. Superoxide:superoxide oxidoreductase (EC 1.15.1.1), encoded by PBKEAC_00860 or PBKEAC_09910.

choline-O-sulfate degradation
- H2O + Choline sulfate => Sulfate + H+ + Choline in the cytosol. Choline sulfate sulfohydrolase (EC 3.1.6.6), encoded by PBKEAC_05240.

Ubiquinone and other terpenoid-quinone biosynthesis
- S-Adenosyl-L-methionine + 2-Octaprenyl-6-methoxy-1,4-benzoquinone => S-Adenosyl-homocysteine + H+ + 2-Octaprenyl-3-methyl-6-methoxy-1,4-benzoquinone in the cytosol. rxn03397_c0 (EC 2.1.1.201), encoded by PBKEAC_06555.
- 2-Oxoglutarate + L-Tyrosine <=> L-Glutamate + p-hydroxyphenylpyruvate in the cytosol. L-Tyrosine:2-oxoglutarate aminotransferase (EC 2.6.1.1, 2.6.1.5, 2.6.1.57), encoded by PBKEAC_10630 or PBKEAC_11635 or PBKEAC_14995 or PBKEAC_14995 or PBKEAC_04500.

rubber biosynthesis
- Isopentenyldiphosphate + Farnesyldiphosphate => PPi + H+ + trans,trans,cis-Geranylgeranyl diphosphate in the cytosol. Farnesyl diphosphate:Isopentenyl diphosphate farnesyl cistransferase (EC 2.5.1.-), encoded by PBKEAC_04915.

Tryptophan metabolism
- H2O + L-Tryptophan => NH3 + Pyruvate + indol in the cytosol. L-tryptophan indole-lyase (deaminating; pyruvate-forming) (EC 4.1.99.1), encoded by PBKEAC_09900.
- 2-Amino-3-carboxymuconate semialdehyde => H2O + Quinolinate in the cytosol. rxn02989, no gene assigned.

Glutathione metabolism
- H2O + Cys-Gly <=> Glycine + L-Cysteine in the cytosol. L-cysteinylglycine dipeptidase (EC 3.4.11.1, 3.4.11.2, 3.4.11.23), encoded by PBKEAC_07030 or PBKEAC_00200 or PBKEAC_01295.

Tyrosine metabolism
- H+ + Fumarate + Acetoacetate <=> H2O + Fumarylacetoacetate in the cytosol. 4-fumarylacetoacetate fumarylhydrolase (EC 3.7.1.2), encoded by PBKEAC_07190.
- H+ + L-Tyrosine => Tyramine + CO2 in the cytosol. L-tyrosine carboxy-lyase (tyramine-forming) (EC 4.1.1.25, 4.1.1.28), no gene assigned.

D-Alanine metabolism
- L-Alanine <=> D-Alanine in the cytosol. alanine racemase (EC 5.1.1.1), encoded by PBKEAC_11370.
- ATP + 2 D-Alanine => ADP + Phosphate + H+ + Ala-Ala in the cytosol. D-AlanineD-Alanine ligase (ADP-forming) (EC 6.3.2.4), encoded by PBKEAC_16080.

superpathway of methylglyoxal degradation
- D-Lactate + Ubiquinone-8 => Pyruvate + Ubiquinol-8 in the cytosol. D-lactate dehydrogenase (EC 1.1.-.-, 1.1.2.4, 1.1.5.-), encoded by PBKEAC_15885.

aerobic respiration I (cytochrome c)
- NADH + H+ + Ubiquinone-8 => NAD + Ubiquinol-8 in the cytosol. dihydronicotinamide adenine dinucleotide-coenzyme Q reductase (EC 1.6.5.2, 1.6.5.3, 1.6.5.9), encoded by PBKEAC_06100 or PBKEAC_06115.
- Succinate + Ubiquinone-8 => Fumarate + Ubiquinol-8 in the cytosol. fumarate reductase complex (i.e. FRD, involved in anaerobic respiration, repressed in aerobic respiration) (EC 1.3.5.1, 1.3.99.1), encoded by PBKEAC_04250 and PBKEAC_04245 and PBKEAC_04240 and PBKEAC_04245 and PBKEAC_04250.

enterobacterial common antigen biosynthesis
- UDP-N-acetylglucosamine + Undecaprenylphosphate <=> UMP + Undecaprenyl diphospho N-acetyl-glucosamine in the cytosol. UDP-N-acetyl-D-glucosamine:undecaprenyl-phosphate N-acetyl-D-glucosamine phosphotransferase (EC 2.7.8.33), encoded by PBKEAC_06400 or PBKEAC_06495.

Benzoate degradation
- H+ + 4-Carboxymuconolactone => CO2 + 3-oxoadipate-enol-lactone in the cytosol. 4-Carboxymuconolactone carboxy-lyase (EC 4.1.1.44), encoded by PBKEAC_15875.

Thiamine metabolism
- Pyruvate + H+ + Glyceraldehyde3-phosphate => CO2 + 1-deoxy-D-xylulose5-phosphate in the cytosol. 1-Deoxy-D-xylulose-5-phosphate pyruvate-lyase (carboxylating) (EC 2.2.1.7), encoded by PBKEAC_08860.
- ATP + H+ + Thiamine phosphate => ADP + TPP in the cytosol. ATP:thiamin-phosphate phosphotransferase (EC 2.7.4.16), encoded by PBKEAC_09510 or PBKEAC_12525.

pyruvate to cytochrome bo oxidase electron transfer
- H2O + Pyruvate + Ubiquinone-8 => CO2 + Acetate + Ubiquinol-8 in the cytosol. pyruvic (cytochrome b1) dehydrogenase (EC 1.2.2.2, 1.2.5.1), encoded by PBKEAC_14675.

long-chain fatty acid activation
- ATP + CoA + ocdca => PPi + AMP + H+ + strcoa in the cytosol. acyl-coenzyme A ligase (EC 6.2.1.3), encoded by PBKEAC_01355 or PBKEAC_11070 or PBKEAC_15395.
- ATP + CoA + Myristic acid => PPi + AMP + H+ + Myristoyl-CoA in the cytosol. acyl-coenzyme A ligase (EC 6.2.1.3), encoded by PBKEAC_01355 or PBKEAC_11070 or PBKEAC_15395.

Carbon fixation pathways in prokaryotes
- FAD + Succinate + H+ => Fumarate + FADH2 in the cytosol. Succinate:(acceptor) oxidoreductase (EC 1.3.99.1), encoded by PBKEAC_04250 and PBKEAC_04245.

Aminobenzoate degradation
- H2O + 4-Nitrophenyl phosphate => Phosphate + PNP in the cytosol. 4-Nitrophenyl phosphate phosphohydrolase (EC 3.1.3.1, 3.1.3.2, 3.1.3.41), encoded by PBKEAC_02135.

superpathway of histidine, purine, and pyrimidine biosynthesis
- S-Dihydroorotate + Ubiquinone-8 => Orotate + Ubiquinol-8 in the cytosol. (S)-dihydroorotate:quinone oxidoreductase (EC 1.3.3.1, 1.3.5.2), encoded by PBKEAC_04705 or PBKEAC_03730.

9-decynoate biosynthesis
- ATP + Decanoate + ACP => PPi + AMP + H+ + Decanoyl-ACP in the cytosol. acyl-[acyl-carrier-protein] synthetase  (n-C10:0) (EC 6.2.1.20), encoded by PBKEAC_12080.

sedoheptulose bisphosphate bypass
- ATP + Sedoheptulose7-phosphate => ADP + H+ + Sedoheptulose 1,7-bisphosphate in the cytosol. ATP:Sedoheptulose 7-phosphate 1-phosphotransferase (EC 2.7.1.11), encoded by PBKEAC_04280 or PBKEAC_14020.

superpathway of purine nucleotides de novo biosynthesis II
- ATP + Formate + GAR => ADP + Phosphate + H+ + N-Formyl-GAR in the cytosol. glycinamide ribonucleotide transformylase (EC 2.1.2.-), encoded by PBKEAC_14980.

lactate biosynthesis (archaea)
- Glyceraldehyde3-phosphate => Phosphate + enolaldehyde in the cytosol. RXN-8075, encoded by PBKEAC_06600.

pyruvate fermentation to acetate and lactate I
- NADH + CO2 + Acetyl-CoA => NAD + CoA + Pyruvate in the cytosol. pyruvate:NAD+ 2-oxidoreductase (CoA-acetylating) (EC 1.2.1.-, 1.2.1.M10, 1.2.4.1), encoded by PBKEAC_16115.

S-methyl-5'-thioadenosine degradation III
- H2O + H+ + 5-Methylthioadenosine <=> NH3 + 5'-Deoxy-5'-methylthioinosine in the cytosol. S-methyl-5'-thioadenosine amidohydrolase (EC 3.5.4.31), encoded by PBKEAC_13025 or PBKEAC_13025.

superpathway of branched chain amino acid biosynthesis
- NADP + (2R)-2,3-dihydroxy-3-methylbutanoate <=> NADPH + H+ + (2S)-2-hydroxy-2-methyl-3-oxobutanoate in the cytosol. (R)-2,3-Dihydroxy-3-methylbutanoate:NADP+ oxidoreductase (isomerizing) (EC 1.1.1.86), encoded by PBKEAC_01935 or PBKEAC_01935.

coenzyme B/coenzyme M regeneration III (coenzyme F420-dependent)
- CoM-S-S-CoB + 2 Reduced-Factor-F420 + 2 Oxidizedferredoxin => 4 H+ + CoM + HTP + 2 Oxidized-Factor-F420 + 2 Reducedferredoxin in the cytosol. [c0] (EC 1.8.98.4), encoded by PBKEAC_11550 and PBKEAC_11545 and PBKEAC_11555.

ATP biosynthesis
- ADP [cytosol] + Phosphate [cytosol] + 4 H+ [extracellular] <=> H2O [cytosol] + ATP [cytosol] + 3 H+ [cytosol]. F(1)-ATPase (EC 3.6.3.14, 7.1.2.2), encoded by PBKEAC_10840 or PBKEAC_10865 or PBKEAC_10860 or PBKEAC_10835 or PBKEAC_10845 or PBKEAC_10850 or PBKEAC_10855.

nitrate reduction I (denitrification)
- Nitrite [cytosol] + Nitrate [extracellular] <=> Nitrite [extracellular] + Nitrate [cytosol]. nitrate transport in via nitrite antiport (periplasm), encoded by PBKEAC_00400 or PBKEAC_13870.

methylerythritol phosphate pathway I
- H2O + 1-Hydroxy-2-methyl-2-butenyl 4-diphosphate + Oxidized-flavodoxins <=> 2 H+ + 2-C-methyl-D-erythritol2-4-cyclodiphosphate + Reduced-flavodoxins in the cytosol. [c0] (EC 1.17.7.3), encoded by PBKEAC_08695.

lipoate biosynthesis and incorporation III (Bacillus)
- Octanoyl-ACP + Gcv-H <=> H+ + ACP + N(6)-octanoyl-L-lysine residue in the cytosol. octanoyl:GcvH transferase (EC 2.3.1.181), encoded by PBKEAC_07520.

Entner-Doudoroff pathway III (semi-phosphorylative)
- H2O + NAD + Glyceraldehyde3-phosphate => NADH + 2 H+ + 3-Phosphoglycerate in the cytosol. RXN-3443 (EC 1.2.1.3), encoded by PBKEAC_07300 or PBKEAC_15750.

coenzyme M biosynthesis II
- Sulfite + phosphoserine => Phosphate + L-Cysteate in the cytosol. sulfite:O-phospho-L-serine sulfotransferase (phosphate-hydrolysing, L-cysteate-forming) (EC 2.5.1.76), encoded by PBKEAC_14825.

thioredoxin pathway
- NADP + Red-Thioredoxin <=> NADPH + H+ + Ox-Thioredoxin in the cytosol. NADPH-thioredoxin reductase (EC 1.8.1.9), encoded by PBKEAC_09430.

glycogen degradation I
- Phosphate + Maltotetraose <=> Glucose-1-phosphate + Amylotriose in the cytosol. maltodextrin phosphorylase (EC 2.4.1.1), encoded by PBKEAC_08830.

thiazole component of thiamine diphosphate biosynthesis I
- L-Cysteine + Sulfur-Carrier-Proteins-ThiI => L-Alanine + C15812 in the cytosol. cysteine:[ThiI sulfur-carrier protein]-L-cysteine sulfurtransferase desulfurase, encoded by PBKEAC_00905 and PBKEAC_00905.

tetrahydromethanopterin biosynthesis
- 4-(beta-D-ribofuranosyl)-N-succinylaminobenzene 5'-phosphate <=> Fumarate + (1S)-1-(4-aminophenyl)-1,4-anhydro-5-O-phosphonato-D-ribitol in the cytosol. [c0] (EC 4.3.2.-), encoded by PBKEAC_10245.

phosphopantothenate biosynthesis III (archaebacteria)
- H2O + 3-Methyl-2-oxobutanoate + 5,10-Methylenetetrahydromethanopterin <=> 2-Dehydropantoate + H4MPT in the cytosol. [c0] (EC 2.1.2.11), encoded by PBKEAC_01060.

Nitrogen metabolism
- 2 H+ + Carbamate => CO2 + NH3 in the cytosol. carbamate hydro-lyase (EC 3.5.1.110, 4.2.1.104), no gene assigned.

aminopropanol phosphate biosynthesis II
- H+ + L-2-Amino-acetoacetate => CO2 + Aminoacetone in the cytosol. L-2-amino-3-oxobutanoate decarboxylation (spontaneous), no gene assigned.

L-lysine degradation VII
- H2O2 + 2-Oxo-6-aminocaproate => H2O + CO2 + 5-Aminopentanoate in the cytosol. RXN-8243, no gene assigned.

coenzyme M biosynthesis I
- Sulfoacetaldehyde + L-Cysteine => 2-(sulfomethyl)thiazolidine-4-carboxylic acid + H2O in the cytosol. sulfomethyl thiazolidine synthase, no gene assigned.
- sulfoethylcysteine + H2O => NH3 + Pyruvate + CoM in the cytosol. coenzyme M synthase, no gene assigned.

archaetidylinositol biosynthesis
- Inositol 3-phosphate + 5'-O-[({[(2S)-2,3-bis{[(3R,7R,11R)-3,7,11,15-tetramethylhexadecyl]oxy}propoxy]phosphinato}oxy)phosphinato]cytidine => CMP + H+ + (2S)-2,3-bis{[(3R,7R,11R)-3,7,11,15-tetramethylhexadecyl]oxy}propyl (1S,2R,3S,4S,5R,6R)-2,3,4,6-tetrahydroxy-5-(phosphonatooxy)cyclohexyl phosphate in the cytosol. rxn44994_c0 (EC 2.7.8.39), no gene assigned.
- H2O + (2S)-2,3-bis{[(3R,7R,11R)-3,7,11,15-tetramethylhexadecyl]oxy}propyl (1S,2R,3S,4S,5R,6R)-2,3,4,6-tetrahydroxy-5-(phosphonatooxy)cyclohexyl phosphate => Phosphate + 2,3-O-diphytanyl-sn-glycero-1-phospho-myo-inositol in the cytosol. rxn47256_c0, no gene assigned.